rk_C_griseus (natJimenez/eukaryo_methods): Fatty acid elongation
Organism: an organism or community that the file does not name
30 reactions and 29 genes.
The model file names no subsystems; reactions are grouped by the subsystem or pathway that their identifiers have in BiGG, VMH, KEGG or MetaCyc, so a group may be only a fragment of its pathway.

1. butanoyl-CoA:acetyl-CoA C-butanoyltransferase, EC 2.3.1.9, 2.3.1.16
   Acetyl-CoA + Butanoyl-CoA <-> CoA + 3-Oxohexanoyl-CoA  (system)
   Genes: EGW14186.1 or EGW05732.1 or EGW05870.1 or EGW00828.1 or EGW00823.1 or EGV95843.1
   Rhea 31114; KEGG R01177
   Note: Included by getKEGGModelForOrganism (using HMMs)

2. (S)-hydroxyhexanoyl-CoA:NAD+ oxidoreductase, EC 1.1.1.35, 1.1.1.211
   NAD+ + (S)-Hydroxyhexanoyl-CoA <-> NADH + H+ + 3-Oxohexanoyl-CoA  (system)
   Genes: EGW07349.1 or EGV95842.1 or EGV95900.1 or EGV91467.1
   Rhea 31146; KEGG R04748
   Note: Included by getKEGGModelForOrganism (using HMMs)

3. palmitoyl-CoA hydrolase, EC 3.1.2.2, 3.1.2.22, 3.1.2.-
   H2O + Palmitoyl-CoA <-> CoA + Hexadecanoic acid  (system)
   Genes: EGW01636.1 or EGW01634.1 or EGW01631.1 or EGW01637.1 or EGW01632.1 or EGW01635.1 or EGV92589.1 or EGV95252.1 or EGW10852.1
   Rhea 16648; KEGG R01274
   Note: Included by getKEGGModelForOrganism (using HMMs)

4. hexadecanoyl-CoA:NADP+ trans-2-oxidoreductase;, EC 1.3.1.8, 1.3.1.38
   NADP+ + Palmitoyl-CoA <-> NADPH + H+ + trans-Hexadec-2-enoyl-CoA  (system)
   Genes: EGW01147.1
   KEGG R01278
   Note: Included by getKEGGModelForOrganism (using HMMs)

5. (S)-3-Hydroxyhexadecanoyl-CoA hydro-lyase, EC 4.2.1.17, 4.2.1.74
   (S)-3-Hydroxyhexadecanoyl-CoA <-> H2O + trans-Hexadec-2-enoyl-CoA  (system)
   Genes: EGV95842.1 or EGV95900.1 or EGW10076.1
   Rhea 31166; KEGG R04738
   Note: Included by getKEGGModelForOrganism (using HMMs)

6. (3S)-3-hydroxyacyl-CoA hydro-lyase, EC 4.2.1.17, 4.2.1.74
   (3S)-3-Hydroxyacyl-CoA <-> H2O + trans-2,3-Dehydroacyl-CoA  (system)
   Genes: EGV95842.1 or EGW10076.1
   Rhea 16108; KEGG R02685
   Note: Included by getKEGGModelForOrganism (using HMMs)

7. very-long-chain acyl-CoA:NADP+ oxidoreductase, EC 1.3.1.93
   NADPH + H+ + trans-2,3-Dehydroacyl-CoA <-> NADP+ + Long-chain acyl-CoA  (system)
   Genes: EGW00658.1
   KEGG R09449
   Note: Included by getKEGGModelForOrganism (using HMMs)

8. long-chain fatty-acyl-CoA hydrolase, EC 3.1.2.2
   H2O + Long-chain acyl-CoA <-> CoA + Long-chain fatty acid  (system)
   Genes: EGW01636.1 or EGW01634.1 or EGW01631.1 or EGW01637.1 or EGW01632.1 or EGW01635.1 or EGW10753.1 or EGW10852.1
   Rhea 67683; KEGG R09450
   Note: Included by getKEGGModelForOrganism (using HMMs)

9. trans-Oct-2-enoyl-CoA reductase, EC 1.3.1.8, 1.3.1.38
   NADP+ + Octanoyl-CoA <-> NADPH + H+ + trans-Oct-2-enoyl-CoA  (system)
   Genes: EGW01147.1
   KEGG R03776
   Note: Included by getKEGGModelForOrganism (using HMMs)

10. (S)-Hydroxyoctanoyl-CoA hydro-lyase, EC 4.2.1.17, 4.2.1.74
   (S)-3-Hydroxyoctanoyl-CoA <-> H2O + trans-Oct-2-enoyl-CoA  (system)
   Genes: EGV95842.1 or EGV95900.1 or EGW10076.1
   Rhea 31202; KEGG R04746
   Note: Included by getKEGGModelForOrganism (using HMMs)

11. Octanoyl-CoA:acetyl-CoA C-acyltransferase, EC 2.3.1.16
   Acetyl-CoA + Octanoyl-CoA <-> CoA + 3-Oxodecanoyl-CoA  (system)
   Genes: EGW05870.1 or EGW00828.1 or EGW00823.1 or EGV95843.1
   Rhea 31090; KEGG R03778
   Note: Included by getKEGGModelForOrganism (using HMMs)

12. (S)-hydroxydecanoyl-CoA:NAD+ oxidoreductase, EC 1.1.1.35, 1.1.1.211
   NAD+ + (S)-Hydroxydecanoyl-CoA <-> NADH + H+ + 3-Oxodecanoyl-CoA  (system)
   Genes: EGW07349.1 or EGV95842.1 or EGV95900.1 or EGV91467.1
   Rhea 31190; KEGG R04743
   Note: Included by getKEGGModelForOrganism (using HMMs)

13. trans-Dodec-2-enoyl-CoA reductase, EC 1.3.1.8, 1.3.1.38
   NADP+ + Lauroyl-CoA <-> NADPH + H+ + 2-trans-Dodecenoyl-CoA  (system)
   Genes: EGW01147.1
   KEGG R03856
   Note: Included by getKEGGModelForOrganism (using HMMs)

14. (S)-3-Hydroxydodecanoyl-CoA hydro-lyase, EC 4.2.1.17, 4.2.1.74
   (S)-3-Hydroxydodecanoyl-CoA <-> H2O + 2-trans-Dodecenoyl-CoA  (system)
   Genes: EGV95842.1 or EGV95900.1 or EGW10076.1
   Rhea 31078; KEGG R04170
   Note: Included by getKEGGModelForOrganism (using HMMs)

15. Lauroyl-CoA:acetyl-CoA C-acyltransferase, EC 2.3.1.16
   Acetyl-CoA + Lauroyl-CoA <-> CoA + 3-Oxotetradecanoyl-CoA  (system)
   Genes: EGW05870.1 or EGW00828.1 or EGW00823.1 or EGV95843.1
   Rhea 31094; KEGG R03858
   Note: Included by getKEGGModelForOrganism (using HMMs)

16. (S)-3-Hydroxytetradecanoyl-CoA:NAD+ oxidoreductase, EC 1.1.1.35, 1.1.1.211
   NAD+ + (S)-3-Hydroxytetradecanoyl-CoA <-> NADH + 3-Oxotetradecanoyl-CoA  (system)
   Genes: EGW07349.1 or EGV95842.1 or EGV95900.1 or EGV91467.1
   Rhea 31170; KEGG R04739
   Note: Included by getKEGGModelForOrganism (using HMMs)

17. trans-Tetradec-2-enoyl-CoA reductase, EC 1.3.1.8, 1.3.1.38
   NADP+ + Tetradecanoyl-CoA <-> NADPH + H+ + trans-Tetradec-2-enoyl-CoA  (system)
   Genes: EGW01147.1
   KEGG R03989
   Note: Included by getKEGGModelForOrganism (using HMMs)

18. (S)-3-Hydroxytetradecanoyl-CoA hydro-lyase, EC 4.2.1.17, 4.2.1.74
   (S)-3-Hydroxytetradecanoyl-CoA <-> H2O + trans-Tetradec-2-enoyl-CoA  (system)
   Genes: EGV95842.1 or EGV95900.1 or EGW10076.1
   Rhea 31174; KEGG R04740
   Note: Included by getKEGGModelForOrganism (using HMMs)

19. myristoyl-CoA:acetylCoA C-myristoyltransferase, EC 2.3.1.16, 2.3.1.155
   Acetyl-CoA + Tetradecanoyl-CoA <-> CoA + 3-Oxopalmitoyl-CoA  (system)
   Genes: EGW05870.1 or EGW00828.1 or EGW00823.1 or EGV95843.1
   Rhea 18164; KEGG R03991
   Note: Included by getKEGGModelForOrganism (using HMMs)

20. (S)-3-Hydroxyhexadecanoyl-CoA:NAD+ oxidoreductase, EC 1.1.1.35, 1.1.1.211
   NAD+ + (S)-3-Hydroxyhexadecanoyl-CoA <-> NADH + H+ + 3-Oxopalmitoyl-CoA  (system)
   Genes: EGW07349.1 or EGV95842.1 or EGV95900.1 or EGV91467.1
   Rhea 31162; KEGG R04737
   Note: Included by getKEGGModelForOrganism (using HMMs)

21. (S)-3-hydroxydodecanoyl-CoA:NAD+ oxidoreductase, EC 1.1.1.35, 1.1.1.211
   NAD+ + (S)-3-Hydroxydodecanoyl-CoA <-> NADH + H+ + 3-Oxododecanoyl-CoA  (system)
   Genes: EGW07349.1 or EGV95842.1 or EGV95900.1 or EGV91467.1
   Rhea 31182; KEGG R04741
   Note: Included by getKEGGModelForOrganism (using HMMs)

22. Decanoyl-CoA:acetyl-CoA C-acyltransferase, EC 2.3.1.16
   Acetyl-CoA + Decanoyl-CoA <-> CoA + 3-Oxododecanoyl-CoA  (system)
   Genes: EGW05870.1 or EGW00828.1 or EGW00823.1 or EGV95843.1
   Rhea 31186; KEGG R04742
   Note: Included by getKEGGModelForOrganism (using HMMs)

23. (S)-Hydroxydecanoyl-CoA hydro-lyase, EC 4.2.1.17, 4.2.1.74
   (S)-Hydroxydecanoyl-CoA <-> H2O + trans-Dec-2-enoyl-CoA  (system)
   Genes: EGV95842.1 or EGV95900.1 or EGW10076.1
   Rhea 31194; KEGG R04744
   Note: Included by getKEGGModelForOrganism (using HMMs)

24. trans-Dec-2-enoyl-CoA reductase, EC 1.3.1.8, 1.3.1.38
   NADP+ + Decanoyl-CoA <-> NADPH + H+ + trans-Dec-2-enoyl-CoA  (system)
   Genes: EGW01147.1
   KEGG R04753
   Note: Included by getKEGGModelForOrganism (using HMMs)

25. (S)-hydroxyoctanoyl-CoA:NAD+ oxidoreductase, EC 1.1.1.35, 1.1.1.211
   NAD+ + (S)-3-Hydroxyoctanoyl-CoA <-> NADH + H+ + 3-Oxooctanoyl-CoA  (system)
   Genes: EGW07349.1 or EGV95842.1 or EGV95900.1 or EGV91467.1
   Rhea 31198; KEGG R04745
   Note: Included by getKEGGModelForOrganism (using HMMs)

26. Hexanoyl-CoA:acetyl-CoA C-acyltransferase, EC 2.3.1.16
   Acetyl-CoA + Hexanoyl-CoA <-> CoA + 3-Oxooctanoyl-CoA  (system)
   Genes: EGW05870.1 or EGW00828.1 or EGW00823.1 or EGV95843.1
   Rhea 31206; KEGG R04747
   Note: Included by getKEGGModelForOrganism (using HMMs)

27. (S)-Hydroxyhexanoyl-CoA hydro-lyase, EC 4.2.1.17, 4.2.1.74
   (S)-Hydroxyhexanoyl-CoA <-> H2O + trans-Hex-2-enoyl-CoA  (system)
   Genes: EGV95842.1 or EGV95900.1 or EGW10076.1
   Rhea 30550; KEGG R04749
   Note: Included by getKEGGModelForOrganism (using HMMs)

28. trans-Hex-2-enoyl-CoA reductase, EC 1.3.1.8, 1.3.1.38
   NADPH + H+ + trans-Hex-2-enoyl-CoA <-> NADP+ + Hexanoyl-CoA  (system)
   Genes: EGW01147.1
   KEGG R06985
   Note: Included by getKEGGModelForOrganism (using HMMs)

29. acyl-CoA:NADP+ trans-2-oxidoreductase, EC 1.3.1.38
   NADP+ + Acyl-CoA -> NADPH + H+ + trans-2,3-Dehydroacyl-CoA  (system)
   Genes: EGW01147.1
   Rhea 33766; KEGG R07162
   Note: Included by getKEGGModelForOrganism (using HMMs)

30. acyl-CoA:malonyl-CoA C-acyltransferase (decarboxylating), EC 2.3.1.199
   Acyl-CoA + Malonyl-CoA <-> CoA + CO2 + 3-Oxoacyl-CoA  (system)
   Genes: EGV98249.1 or EGW07637.1 or EGW05073.1 or EGV95048.1 or EGV92053.1 or EGW08122.1
   KEGG R09419
   Note: Included by getKEGGModelForOrganism (using HMMs)

Genes: EGW14186.1, EGW05732.1, EGW05870.1, EGW00828.1, EGW00823.1, EGV95843.1, EGW01636.1, EGW01634.1, EGW01631.1, EGW01637.1, EGW01632.1, EGW01635.1, EGV92589.1, EGV95252.1, EGW10852.1, EGW01147.1, EGV95842.1, EGW10076.1, EGV95900.1, EGW07349.1, EGV91467.1, EGV98249.1, EGW07637.1, EGW05073.1, EGV95048.1, EGV92053.1, EGW08122.1, EGW00658.1, EGW10753.1